One subsystem of KBase model GCF_000023245.1, a genome-scale metabolic model of Actinosynnema mirum DSM 43827: 6 reactions and 13 genes.
The model file names no subsystems; reactions are grouped by the subsystem or pathway that their identifiers have in BiGG, VMH, KEGG or MetaCyc, so a group may be only a fragment of its pathway.

- S-Adenosyl-L-methionine + S + Dethiobiotin → L-Methionine + H+ + BIOT + 5'-Deoxyadenosine in the cytosol. Biotin synthase (EC 2.8.1.6), encoded by AMIR_RS28435.
- NADH + H+ + 2-C-methyl-D-erythritol2-4-cyclodiphosphate → H2O + NAD + 1-Hydroxy-2-methyl-2-butenyl 4-diphosphate in the cytosol. 2C-methyl-D-erythritol 2,4 cyclodiphosphate dehydratase, encoded by AMIR_RS29175.
- ATP + L-Tyrosine + L-Cysteine + 1-deoxy-D-xylulose5-phosphate → H2O + CO2 + PPi + AMP + L-Alanine + 2 H+ + 4-Methyl-5--2-phosphoethyl-thiazole + 4-Hydroxy-benzylalcohol in the cytosol. thiazole phosphate synthesis, encoded by AMIR_RS24425 and AMIR_RS20305 and AMIR_RS02075 and AMIR_RS04170 and AMIR_RS02975 and AMIR_RS00690 and AMIR_RS28940 and AMIR_RS28485 and AMIR_RS29970 and AMIR_RS28370.
- S-Adenosyl-L-methionine + 2 H+ + Cobalt-precorrin 2 ⇌ S-Adenosyl-homocysteine + Cobalt-precorrin 3 in the cytosol. Cobalt-precorrin-2 C(20)-methyltransferase (EC 2.1.1.151), encoded by AMIR_RS08935.
- H2O + NAD + AIR → NADH + 2 Formate + 4 H+ + 4-Amino-5-phosphomethyl-2-methylpyrimidine in the cytosol. 4-amino-2-methyl-5-phosphomethylpyrimidine synthetase, no gene assigned.
- S-Adenosyl-L-methionine + 2-Demethylmenaquinone 8 → S-Adenosyl-homocysteine + H+ + Menaquinone 8 in the cytosol. S-adenosylmethione:2-demethylmenaquinone methyltransferase, no gene assigned.

Subsystem: Cofactor and Prosthetic Group Biosynthesis